Membrane Lipid Metabolism in an organism or community that the file does not name
Subsystem of iJN678_acetate_mutant (SBGlab/PROMICON), a genome-scale metabolic model of an organism or community that the file does not name. It holds 6 reactions and 9 genes.
The model file names no subsystems; reactions are grouped by the subsystem or pathway that their identifiers have in BiGG, VMH, KEGG or MetaCyc, so a group may be only a fragment of its pathway.

- 2 Acetyl-CoA → Acetoacetyl-CoA + Coenzyme A in the cytosol. Acetyl-CoA C-acetyltransferase (EC 2.3.1.9), encoded by SGL_RS08620.
- ATP + Acetyl-CoA + Bicarbonate ⇌ ADP + H+ + Malonyl CoA + Phosphate in the cytosol. Acetyl-CoA carboxylase (EC 6.4.1.2), encoded by SGL_RS13980 and SGL_RS12910 and SGL_RS17700 and SGL_RS13735.
- Acyl carrier protein + Malonyl CoA ⇌ Malonyl-[acyl-carrier protein] + Coenzyme A in the cytosol. Malonyl-CoA-ACP transacylase (EC 2.3.1.-, 2.3.1.0, 2.3.1.39), encoded by SGL_RS05440.
- H+ + Malonyl-[acyl-carrier protein] + Acetyl-ACP → Acetoacetyl-ACP + Acyl carrier protein + CO2 in the cytosol. Beta-ketoacyl-ACP synthase (EC 2.3.1.-, 2.3.1.179, 2.3.1.180), encoded by SGL_RS09720 or SGL_RS09325 or SGL_RS05665.
- Acyl carrier protein + Acetyl-CoA ⇌ Coenzyme A + Acetyl-ACP in the cytosol. Acetyl-CoA ACP transacylase (EC 2.3.1.-, 2.3.1.179, 2.3.1.180), encoded by SGL_RS09325.
- H+ + Malonyl-[acyl-carrier protein] + Acetyl-CoA → Acetoacetyl-ACP + CO2 + Coenzyme A in the cytosol. Beta-ketoacyl-ACP synthase (2) (EC 2.3.1.180), encoded by SGL_RS05665 or SGL_RS09720.